UMP biosynthesis I in an organism or community that the file does not name
Subsystem of myb71 (jotech/gapseq), a genome-scale metabolic model of an organism or community that the file does not name. It holds 11 reactions and 8 genes.

reaction | equation | compartment | EC | gene rule | PMID
rxn00414_c0: hydrogen-carbonate:L-glutamine amido-ligase (ADP-forming, carbamate-phosphorylating) | H2O + 2 ATP + L-Glutamine + H2CO3 -> Phosphate + 2 H+ + 2 ADP + L-Glutamate + Carbamoylphosphate | cytosol | 6.3.5.5 | MYb71_1_1805 and MYb71_1_1810 | -
rxn01018_c0: Carbamoyl-phosphate:L-aspartate carbamoyltransferase | Carbamoylphosphate + L-Aspartate <-> Phosphate + H+ + N-Carbamoyl-L-aspartate | cytosol | 2.1.3.2 | MYb71_2_1149 | -
rxn01465_c0: (S)-Dihydroorotate amidohydrolase | H2O + S-Dihydroorotate <-> H+ + N-Carbamoyl-L-aspartate | cytosol | 3.5.2.3 | MYb71_1_733 or MYb71_2_1148 | -
rxn07456_c0: rxn07456 | NH3 + 2 ATP + H2CO3 -> Phosphate + 2 H+ + 2 ADP + Carbamoylphosphate | cytosol | 6.3.5.5 | MYb71_1_1805 and MYb71_1_1810 | -
rxn08335_c0: (S)-dihydroorotate:quinone oxidoreductase | S-Dihydroorotate + Ubiquinone-8 -> Orotate + Ubiquinol-8 | cytosol | 1.3.5.2 | MYb71_1_340 | -
rxn01362_c0: Orotidine-5'-phosphate:diphosphate phospho-alpha-D-ribosyl-transferase | PRPP + Orotate -> PPi + H+ + Orotidylic acid | cytosol | 2.4.2.10 | MYb71_1_719 | -
rxn00710_c0: orotidine-5'-phosphate carboxy-lyase (UMP-forming) | H+ + Orotidylic acid -> CO2 + UMP | cytosol | 4.1.1.23 | MYb71_1_2677 | -
rxn11759_c0: 5-fluorouridine monophosphate:diphosphate phospho-alpha-D-ribosyl-transferase | PRPP + 5-FU -> PPi + 5-Fluorouridine monophosphate | cytosol | 2.4.2.10 | MYb71_1_719 | -
rxn13690_c0: dihydroorotate dehydrogenase | S-Dihydroorotate + Menaquinone 7 -> Orotate + mql7 | cytosol | 1.3.5.2 | MYb71_1_340 | -
rxn13691_c0: dihydroorotate dehydrogenase | S-Dihydroorotate + methylmenaquinone 7 -> Orotate + methymenaquinol 7 | cytosol | 1.3.5.2 | MYb71_1_340 | -
rxn14299_c0: (S)-dihydroorotate:quinone oxidoreductase | S-Dihydroorotate + Chinone -> Orotate + Quinol | cytosol | 1.3.5.2 | MYb71_1_340 | -

Genes: MYb71_1_1805, MYb71_1_1810, MYb71_1_2677, MYb71_2_1149, MYb71_1_719, MYb71_1_733, MYb71_2_1148, MYb71_1_340